AGORA2 Klebsiella pneumoniae subsp pneumoniae WGLW2: Valine, leucine, and isoleucine metabolism
Organism: Klebsiella pneumoniae subsp pneumoniae WGLW2
36 reactions and 53 genes.
Reactions are grouped by the subsystem they have in other AGORA2 strains.

1. (R)-2,3-Dihydroxy-3-methylpentanoate:NADP+ oxidoreductase (23DHMPO), EC 1.1.1.86
   (R)-2,3-Dihydroxy-3-methylpentanoate + NADP+ <=> (R)-3-Hydroxy-3-methyl-2-oxopentanoate + H+ + NADPH  (cytoplasm)
   Genes: HMPREF1306_RS02550 or WP_002883178.1 or WP_002883178.1 or HMPREF1306_RS02550
   MetaNetX MNXR83171

2. (S)-2-Aceto-2-hydroxybutanoate isomerase (2AHBUTI), EC 1.1.1.86, 5.4.99.3
   (S)-2-Aceto-2-hydroxybutanoate <=> (R)-3-Hydroxy-3-methyl-2-oxopentanoate  (cytoplasm)
   Genes: WP_002883178.1 or HMPREF1306_RS02550 or WP_002883178.1 or HMPREF1306_RS02550
   MetaNetX MNXR76597

3. acyl-CoA dehydrogenase (Isobutiryl-CoA) (ACOADH2), EC 1.3.8.1
   2 isobutyryl-CoA(4-) + O2 => 2 2-Methylprop-2-enoyl-CoA + 2 H2O  (cytoplasm)
   Genes: HMPREF1306_RS13000 or HMPREF1306_RS22615
   MetaNetX MNXR428

4. L-2-aminohexanedioate:L-cysteine:L-valine ligase (AMP-forming, valine-inverting) (AHCVL)
   L-2-aminoadipate(1-) + 3 ATP + L-cysteine + H2O + L-valine <=> 3 AMP + delta(L-2-Aminoadipyl)-L-cysteinyl-D-valine + 3 H+ + 3 Diphosphate  (cytoplasm)
   Genes: WP_004181268.1

5. (2S)-alpha-Leucine 2,3-aminomutase (ALAM)
   L-leucine <=> (3R)-beta-Leucine  (cytoplasm)
   Genes: HMPREF1306_RS10250

6. dihydroxy-acid dehydratase (2,3-dihydroxy-3-methylbutanoate) (DHAD1), EC 4.2.1.9
   (R)-2,3-Dihydroxy-3-methylbutanoate => 3-methyl-2-oxobutanoate + H2O  (cytoplasm)
   Genes: HMPREF1306_RS02565 or WP_002883173.1
   MetaNetX MNXR68691

7. 3-methyl-2-oxobutanoate synthase (3MOBS), EC 2.3.3.13, 4.1.3.12
   3-Carboxy-3-hydroxy-4-methylpentanoate + CoA + H+ <=> 3-methyl-2-oxobutanoate + Acetyl-CoA + H2O  (cytoplasm)
   Genes: HMPREF1306_RS23390 or WP_004180988.1 or WP_004178594.1 or HMPREF1306_RS08600
   MetaNetX MNXR3135

8. Valine Transaminase (VALTA), EC 2.6.1.42, 2.6.1.6
   2-Oxoglutarate + L-valine <=> 3-methyl-2-oxobutanoate + L-glutamate  (cytoplasm)
   Genes: HMPREF1306_RS02570
   KEGG R01214; MetaNetX MNXR96230

9. Valine-pyruvate aminotransferase, reversible (VPAMTr), EC 2.6.1.66
   Pyruvate + L-valine <=> 3-methyl-2-oxobutanoate + L-alanine  (cytoplasm)
   Genes: HMPREF1306_RS04130
   MetaNetX MNXR5342

10. Isoleucine Transaminase (ILETA), EC 2.6.1.42
   2-Oxoglutarate + L-isoleucine <=> 3-methyl-2-oxopentanoate + L-glutamate  (cytoplasm)
   Genes: HMPREF1306_RS02570
   Rhea 24804; KEGG R02199; MetaNetX MNXR96228

11. 2-oxoisovalerate dehydrogenase (acylating; 3-methyl-2-oxopentanoate) (OIVD3), EC 1.2.1.25
   3-methyl-2-oxopentanoate + CoA + NAD+ => 2-methylbutanoyl-CoA(4-) + CO2 + NADH  (cytoplasm)
   MetaNetX MNXR79602

12. (S)-2-methylbutanoyl-CoA:oxygen 2,3-oxidoreductase (ACOAD20), EC 1.3.8.1
   2 2-methylbutanoyl-CoA(4-) + O2 => 2 2-methylcrotonoyl-CoA(4-) + 2 H2O  (cytoplasm)
   Genes: HMPREF1306_RS13000 or HMPREF1306_RS22615
   MetaNetX MNXR79601

13. Leucine Transaminase (LEUTA), EC 2.6.1.42, 2.6.1.6, 2.6.1.67
   2-Oxoglutarate + L-leucine <=> 4-methyl-2-oxopentanoate + L-glutamate  (cytoplasm)
   Genes: HMPREF1306_RS02570
   Rhea 18324; KEGG R01090; MetaNetX MNXR96229

14. 2-oxoisovalerate dehydrogenase (acylating; 4-methyl-2-oxopentaoate) (OIVD1r), EC 1.2.1.25
   4-methyl-2-oxopentanoate + CoA + NAD+ <=> CO2 + Isovaleryl-CoA + NADH  (cytoplasm)
   MetaNetX MNXR3955

15. 3-Methylbutanoyl-CoA:(acceptor) 2,3-oxidoreductase (ACOAD8), EC 1.3.8.4
   FAD + Isovaleryl-CoA <=> 3-methylbut-2-enoyl-CoA(4-) + FADH2  (cytoplasm)
   Genes: WP_004178342.1 or HMPREF1306_RS21865 or HMPREF1306_RS21875 or WP_004178746.1
   MetaNetX MNXR81484

16. Dihydroxy-acid dehydratase (2,3-dihydroxy-3-methylpentanoate) (DHAD2), EC 4.2.1.9
   (R)-2,3-Dihydroxy-3-methylpentanoate => 3-methyl-2-oxopentanoate + H2O  (cytoplasm)
   Genes: HMPREF1306_RS02565 or WP_002883173.1
   MetaNetX MNXR79704

17. 3 hydroxyisobutyrate dehydrogenase (HIBD), EC 1.1.1.31
   3-hydroxy-2-methylpropanoate + NAD+ => 2-methyl-3-oxopropanoate + H+ + NADH  (cytoplasm)
   Genes: WP_002903955.1 or HMPREF1306_RS02215 or HMPREF1306_RS09960 or HMPREF1306_RS13275 or WP_002903955.1
   MetaNetX MNXR2960

18. methylmalonate-semialdehyde dehydrogenase (MMSAD1), EC 1.2.1.27
   2-methyl-3-oxopropanoate + CoA + NAD+ => CO2 + NADH + Propanoyl-CoA  (cytoplasm)
   Genes: HMPREF1306_RS24620
   MetaNetX MNXR3609

19. (2R,3S)-3-methylmalate:NAD+ oxidoreductase (IPMD2)
   D-erythro-3-Methylmalate + NAD+ => 2-Oxobutanoate + CO2 + NADH  (cytoplasm)
   Genes: HMPREF1306_RS23395 or WP_002888487.1

20. (S)-2-Aceto-2-hydroxybutanoate pyruvate-lyase (carboxylating) (ACHBPL), EC 2.2.1.6
   2-Oxobutanoate + Hydroxy ethyl Thiamin diphosphate <=> (S)-2-Aceto-2-hydroxybutanoate + Thiamine diphosphate  (cytoplasm)
   Genes: ((HMPREF1306_RS23380 or HMPREF1306_RS03445 or HMPREF1306_RS02580) and (HMPREF1306_RS02575 or HMPREF1306_RS23375 or WP_002888536.1 or HMPREF1306_RS03450)) or WP_004175750.1 or WP_004181586.1 or WP_004181065.1
   MetaNetX MNXR79679

21. pyruvatethiamin diphosphate acetaldehydetransferase (ACLS_a), EC 2.2.1.6
   H+ + Pyruvate + Thiamine diphosphate => CO2 + Hydroxy ethyl Thiamin diphosphate  (cytoplasm)
   Genes: HMPREF1306_RS09875 or ((HMPREF1306_RS23375 or HMPREF1306_RS02575 or HMPREF1306_RS03450 or WP_002888536.1) and (HMPREF1306_RS23380 or HMPREF1306_RS03445 or HMPREF1306_RS02580)) or HMPREF1306_RS13250 or HMPREF1306_RS23200 or WP_004181586.1 or WP_004175750.1 or WP_004181065.1 or HMPREF1306_RS09875
   MetaNetX MNXR73600

22. 2-Acetolactate pyruvate-lyase (carboxylating) (ACLS_b), EC 2.2.1.6
   (S)-2-Acetolactate + Thiamine diphosphate <=> Hydroxy ethyl Thiamin diphosphate + Pyruvate  (cytoplasm)
   Genes: ((HMPREF1306_RS23375 or HMPREF1306_RS02575 or HMPREF1306_RS03450 or WP_002888536.1) and (HMPREF1306_RS23380 or HMPREF1306_RS02580 or HMPREF1306_RS03445)) or HMPREF1306_RS13250 or WP_004181065.1 or WP_004181586.1 or WP_004175750.1
   MetaNetX MNXR70454

23. acetolactate synthase (ACLS), EC 2.2.1.6
   H+ + 2 Pyruvate => (S)-2-Acetolactate + CO2  (cytoplasm)
   Genes: WP_004181065.1 or WP_004175750.1 or WP_004181586.1
   MetaNetX MNXR68259

24. (S)-2-Acetolactate isomerase (ALACI), EC 5.4.99.3, 1.1.1.86
   (S)-2-Acetolactate <=> 2-Oxo-3-hydroxyisovalerate  (cytoplasm)
   Genes: HMPREF1306_RS02550 or WP_002883178.1
   MetaNetX MNXR74397

25. ketol-acid reductoisomerase (2,3-dihydroxy-3-methylbutanoate) (KARA3), EC 1.1.1.86
   (R)-2,3-Dihydroxy-3-methylbutanoate + NADP+ <=> 2-Oxo-3-hydroxyisovalerate + H+ + NADPH  (cytoplasm)
   Genes: HMPREF1306_RS02550 or WP_002883178.1 or HMPREF1306_RS02550 or WP_002883178.1
   MetaNetX MNXR74267

26. ketol-acid reductoisomerase (2,3-dihydroxy-3-methylbutanoate) (KARA1), EC 1.1.1.86
   (R)-2,3-Dihydroxy-3-methylbutanoate + NADP+ <=> (S)-2-Acetolactate + H+ + NADPH  (cytoplasm)
   Genes: WP_002883178.1 or HMPREF1306_RS02550 or WP_002883178.1 or HMPREF1306_RS02550
   MetaNetX MNXR69294

27. Lipoamide synthase (LPAMS), EC 1.2.4.1
   S-Acetyldihydrolipoamide + Thiamine diphosphate => Hydroxy ethyl Thiamin diphosphate + lipoamide  (cytoplasm)
   Genes: HMPREF1306_RS23200
   MetaNetX MNXR79609

28. 3-isopropylmalate dehydrogenase (EC 1.1.1.85) (IPMDr)
   3-Carboxy-2-hydroxy-4-methylpentanoate + NAD+ <=> 3-Carboxy-4-methyl-2-oxopentanoate + H+ + NADH  (cytoplasm)
   Genes: WP_002888487.1 or HMPREF1306_RS23395 or WP_002888487.1 or HMPREF1306_RS23395
   MetaNetX MNXR3132

29. 2-Oxo-4-methyl-3-carboxypentanoate decarboxylation (OMCDC), EC 1.1.1.85
   3-Carboxy-4-methyl-2-oxopentanoate + H+ => 4-methyl-2-oxopentanoate + CO2  (cytoplasm)
   Genes: HMPREF1306_RS23395 or WP_002888487.1
   MetaNetX MNXR3962

30. 3-isopropylmalate dehydratase (IPPMIa), EC 4.2.1.33
   3-Carboxy-2-hydroxy-4-methylpentanoate <=> 2-Isopropylmaleate + H2O  (cytoplasm)
   Genes: WP_004178593.1 or HMPREF1306_RS00315 or HMPREF1306_RS23405 or WP_004177417.1 or HMPREF1306_RS23400 or ((HMPREF1306_RS23405 or HMPREF1306_RS00315 or WP_004178593.1) and (HMPREF1306_RS23400 or WP_004177417.1))
   MetaNetX MNXR3134

31. 2-isopropylmalate hydratase (IPPMIb), EC 4.2.1.33
   2-Isopropylmaleate + H2O <=> 3-Carboxy-3-hydroxy-4-methylpentanoate  (cytoplasm)
   Genes: HMPREF1306_RS00315 or HMPREF1306_RS23405 or WP_004178593.1 or WP_004177417.1 or HMPREF1306_RS23400 or ((WP_004177417.1 or HMPREF1306_RS23400) and (WP_004178593.1 or HMPREF1306_RS23405 or HMPREF1306_RS00315))
   MetaNetX MNXR3133

32. 2-Methylacetyl-CoA thiolase (MACCOAT), EC 2.3.1.16
   2-methylacetoacetyl-CoA(4-) + CoA => Acetyl-CoA + Propanoyl-CoA  (cytoplasm)
   Genes: HMPREF1306_RS02220 or WP_004179834.1 or HMPREF1306_RS09955 or HMPREF1306_RS07350 or WP_004150456.1 or HMPREF1306_RS15165 or HMPREF1306_RS13280
   MetaNetX MNXR342

33. (2R,3S)-2-methylmalyl-CoA hydro-lyase (2-methylfumaryl-CoA-forming) (MMCOAHL)
   L-erythro-3-Methylmalyl-CoA <=> H2O + H+ + Mesaconyl-CoA  (cytoplasm)
   Genes: HMPREF1306_RS09960 or HMPREF1306_RS02215

34. methylmalonate-semialdehyde dehydrogenase (propanol) (MMSAD2), EC 1.2.1.27
   CoA + NAD+ + Propanal => H+ + NADH + Propanoyl-CoA  (cytoplasm)
   Genes: HMPREF1306_RS07610
   MetaNetX MNXR3606

35. methylmalonate-semialdehyde dehydrogenase (malonic semialdehyde) (MMSAD3), EC 1.2.1.27
   CoA + 3-oxopropanoate + NAD+ => Acetyl-CoA + CO2 + NADH  (cytoplasm)
   Genes: HMPREF1306_RS24620
   MetaNetX MNXR3607

36. 3-oxoacid CoA-transferase (Succinyl-CoA: acetoacetate) (OCOAT1), EC 2.8.3.5
   Acetoacetate + Succinyl-CoA => Acetoacetyl-CoA + Succinate  (cytoplasm)
   Genes: HMPREF1306_RS13285 or HMPREF1306_RS13290

Genes: HMPREF1306_RS02550, WP_002883178.1, HMPREF1306_RS23390, WP_004180988.1, WP_004178594.1, HMPREF1306_RS08600, HMPREF1306_RS23380, HMPREF1306_RS03445, HMPREF1306_RS02580, HMPREF1306_RS02575, HMPREF1306_RS23375, WP_002888536.1, HMPREF1306_RS03450, WP_004175750.1, WP_004181586.1, WP_004181065.1, HMPREF1306_RS09875, HMPREF1306_RS13250, HMPREF1306_RS23200, HMPREF1306_RS13000, HMPREF1306_RS22615, WP_004178342.1, HMPREF1306_RS21865, HMPREF1306_RS21875, WP_004178746.1, WP_004181268.1, HMPREF1306_RS10250, HMPREF1306_RS02565, WP_002883173.1, WP_002903955.1, HMPREF1306_RS02215, HMPREF1306_RS09960, HMPREF1306_RS13275, HMPREF1306_RS02570, HMPREF1306_RS23395, WP_002888487.1, WP_004178593.1, HMPREF1306_RS00315, HMPREF1306_RS23405, WP_004177417.1, HMPREF1306_RS23400, HMPREF1306_RS02220, WP_004179834.1, HMPREF1306_RS09955, HMPREF1306_RS07350, WP_004150456.1, HMPREF1306_RS15165, HMPREF1306_RS13280, HMPREF1306_RS24620, HMPREF1306_RS07610, HMPREF1306_RS13285, HMPREF1306_RS13290, HMPREF1306_RS04130